AGORA2 Staphylococcus aureus M0415: Fructose and mannose metabolism
Organism: Staphylococcus aureus M0415
6 reactions and 6 genes.

1. D-Fructose 1-Phosphate D-Glyceraldehyde-3-Phosphate-Lyase, EC 4.1.2.13
   D-Fructose 1-phosphate <-> Dihydroxyacetone phosphate + D-Glyceraldehyde  (cytosol)
   Genes: B963_RS04450

2. Hexokinase (D-Mannose:ATP), EC 2.7.1.1, 2.7.1.7
   ATP + D-Mannose -> ADP + H+ + D-Mannose 6-phosphate  (cytosol)

3. Mannose-6-Phosphate Isomerase, EC 5.3.1.8
   D-Mannose 6-phosphate <-> D-Fructose 6-phosphate  (cytosol)
   Genes: B963_RS06975 or B963_RS04540

4. mannitol-1-phosphate 5-dehydrogenase, EC 1.1.1.17
   D-Mannitol 1-phosphate + NAD+ <-> D-Fructose 6-phosphate + H+ + NADH  (cytosol)
   Genes: B963_RS04595

5. Phosphomannomutase, EC 5.4.2.8
   D-Mannose 1-phosphate <-> D-Mannose 6-phosphate  (cytosol)
   Genes: B963_RS06230

6. Hexokinase (D-Fructose:ATP), EC 2.7.1.1, 2.7.1.4
   ATP + D-Fructose -> ADP + D-Fructose 6-phosphate + H+  (cytosol)
   Genes: B963_RS17620

Genes: B963_RS04450, B963_RS17620, B963_RS04595, B963_RS06975, B963_RS04540, B963_RS06230